Biosynthesis of unsaturated fatty acids in Roseomonas mucosa
Subsystem of 207340.11 (emmamglass/ProbioticsAndWomensHealth), a genome-scale metabolic model of Roseomonas mucosa. It holds 3 reactions and 22 genes.
The model file names no subsystems; reactions are grouped by the subsystem or pathway that their identifiers have in BiGG, VMH, KEGG or MetaCyc, so a group may be only a fragment of its pathway.
The model names genes by KEGG entries, such as pgq:FK545_11495. These are probably homologs, not this organism's own genes.

- 3-Oxostearoyl-CoA + NADPH + H+ <-> 3-Hydroxystearoyl-CoA + NADP in the cytosol. rxn07573 (EC 1.1.1.-), encoded by pgq:FK545_11495 or mfla:GO485_14170 or ros:CTJ15_11115 or abq:ABAZ39_29590 or bsm:BSM4216_1545 or caba:SBC2_47870 or phe:Phep_4049 or rmuc:FOB66_20480 or tti:THITH_04725 or psab:PSAB_23140 or rmuc:FOB66_06800 or aac:Aaci_0216 or pms:KNP414_06812 or syc:syc0845_c or abac:LuPra_05965 or stan:STA3757_20330 or rmuc:FOB66_13145 or ros:CTJ15_07385 or rmuc:FOB66_04200 or sqz:FQU76_06705 or acid:CBP33_03900.
- (6Z,9Z,12Z,15Z,18Z,21Z)-3-Hydroxytetracosahexa-6,9,12,15,18,21- enoyl-CoA <-> (2E,6Z,9Z,12Z,15Z,18Z,21Z)-Tetracosahepta-2,6,9,12,15,18,21-enoyl- CoA + H2O in the cytosol. rxn07725 (EC 4.2.1.-), encoded by maes:Ga0123461_1721.
- (6Z,9Z,12Z,15Z,18Z)-3-Hydroxytetracosapenta-6,9,12,15,18-enoyl-CoA <-> (2E,6Z,9Z,12Z,15Z,18Z)-Tetracosahexa-2,6,9,12,15,18-enoyl-CoA + H2O in the cytosol. rxn07741 (EC 4.2.1.-), encoded by maes:Ga0123461_1721.